Porphyrin and chlorophyll metabolism in Weissella hellenica
Subsystem of 46256.0 (lanl/friendlyNets), a genome-scale metabolic model of Weissella hellenica. It holds 15 reactions and 1 gene.
The model file names no subsystems; reactions are grouped by the subsystem or pathway that their identifiers have in BiGG, VMH, KEGG or MetaCyc, so a group may be only a fragment of its pathway.

1. ATP:cobinamide Cobeta-adenosyltransferase (rxn05029_c0), EC 2.5.1.17
   ATP + H+ + Cobinamide → Triphosphate + Adenosyl cobinamide  (cytosol)

2. Adenosyl cobinamide kinase (rxn03536_c0), EC 2.7.1.156
   Adenosyl cobinamide + ATP → Adenosyl cobinamide phosphate + ADP + H+  (cytosol)

3. Adenosyl cobinamide phosphate guanyltransferase (rxn03537_c0), EC 2.7.7.62
   GTP + Adenosyl cobinamide phosphate → Adenosylcobinamide-GDP + PPi + H+  (cytosol)

4. Adenosylcobalamin 5'-phosphate synthase (rxn03538_c0), EC 2.7.8.26
   alpha-Ribazole + Adenosylcobinamide-GDP → H+ + GMP + Calomide  (cytosol)

5. Nicotinate-nucleotide:dimethylbenzimidazole phospho-D-ribosyltransferase (rxn02897_c0), EC 2.4.2.21
   Nicotinate ribonucleotide + Dimethylbenzimidazole → H+ + Niacin + alpha-Ribazole 5'-phosphate  (cytosol)

6. alpha-ribazole 5-phosphate phosphatase (rxn03150_c0), EC 3.1.3.73
   alpha-Ribazole 5'-phosphate + H2O → alpha-Ribazole + Phosphate  (cytosol)

7. L-Glutamate:tRNA(Glu) ligase (AMP-forming) (rxn06937_c0), EC 6.1.1.17, 6.1.1.24
   tRNA-Glu + ATP + L-Glutamate → L-Glutamyl-tRNA-Glu + PPi + AMP + H+  (cytosol)
   Genes: WP_147161577.1 or WP_147161577.1

8. L-glutamate-semialdehyde: NADP+ oxidoreductase(L-glutamyl-tRNA(Glu)-forming) (rxn06591_c0), EC 1.2.1.70
   NADPH + H+ + L-Glutamyl-tRNA-Glu → NADP + L-Glutamate1-semialdehyde + tRNA-Glu  (cytosol)

9. (S)-4-Amino-5-oxopentanoate 4,5-aminomutase (rxn01629_c0), EC 5.4.3.8
   L-Glutamate1-semialdehyde → 5-Aminolevulinate  (cytosol)

10. 5-aminolevulinate hydro-lyase (adding 5-aminolevulinate and cyclizing; porphobilinogen-forming) (rxn00029_c0), EC 4.2.1.24
   2 5-Aminolevulinate → 2 H2O + H+ + Porphobilinogen  (cytosol)

11. porphobilinogen:(4-[2-carboxyethyl]-3-[carboxymethyl]pyrrol-2-yl)methyltransferase (hydrolysing) (rxn00060_c0), EC 2.5.1.61, 4.3.1.8
   4 Porphobilinogen + H2O → Hydroxymethylbilane + 4 NH3  (cytosol)

12. Hydroxymethylbilane hydro-lyase(cyclizing) (rxn02264_c0), EC 4.2.1.75
   Hydroxymethylbilane → UroporphyrinogenIII + H2O  (cytosol)

13. S-Adenosyl-L-methionine:uroporphyrin-III C-methyltransferase (rxn02287_c0), EC 2.1.1.107
   2 S-Adenosyl-L-methionine + UroporphyrinogenIII → 2 S-Adenosyl-homocysteine + H+ + Precorrin 2  (cytosol)

14. S-Adenosyl-L-methionine:uroporphyrin-III C-methyltransferase (rxn02774_c0), EC 1.3.1.76
   Precorrin 2 + NAD → Sirohydrochlorin + NADH + 2 H+  (cytosol)

15. S-Adenosyl-L-methionine:uroporphyrin-III C-methyltransferase (rxn02056_c0), EC 4.99.1.4
   Sirohydrochlorin + Fe2+ → 2 H+ + Siroheme  (cytosol)